One subsystem of SRR9274651.asm1 (Gibbons-Lab/2021_microbiome_course_data), a genome-scale metabolic model of an organism or community that the file does not name: 3 reactions and 2 genes.
The model file names no subsystems; reactions are grouped by the subsystem or pathway that their identifiers have in BiGG, VMH, KEGG or MetaCyc, so a group may be only a fragment of its pathway.

1. L-2,3,4,5-tetrahydrodipicolinate N2-acetyltransferase, EC 2.3.1.-, 2.3.1.89
   Acetyl-CoA + H2O + 2,3,4,5-Tetrahydrodipicolinate ⇌ CoA + N-Acetyl-L-2-amino-6-oxopimelate  (cytosol)
   Rhea 13085, 13086; KEGG R04364; MetaNetX MNXR95864

2. E N-acetyl-L,L-diaminopimelate aminotransferase, EC 2.6.1.-
   L-Glutamate + N-Acetyl-L-2-amino-6-oxopimelate ⇌ 2-Oxoglutarate + N6-Acetyl-LL-2,6-diaminoheptanedioate  (cytosol)
   Genes: k141_16_37
   Rhea 25315, 25316; KEGG R04467; MetaNetX MNXR95434

3. N-acetyl-L,L-diaminopimelate deacetylase, EC 3.5.1.47
   H2O + N6-Acetyl-LL-2,6-diaminoheptanedioate ⇌ LL-2,6-Diaminoheptanedioate + Acetate  (cytosol)
   Genes: k141_10_26
   Rhea 20405, 20406; KEGG R02733; MetaNetX MNXR97140

Subsystem: Lysine biosynthesis